A KEGG organism pathway
Organism: Pelodictyon luteolum (Prokaryotes > Bacteria > Chlorobiota > Pelodictyon) (part 2 of 6)
Derived from the reference map by orthology, which does not show that the pathway is active here.

## Reaction sequence 9
Step 8: 7-Cyano-7-carbaguanine <=> 7-Aminomethyl-7-carbaguanine. 7-Aminomethyl-7-carbaguanine + 2 NADP+ <=> 7-Cyano-7-carbaguanine + 2 NADPH + 2 H+ (R07605, EC 1.7.1.13). Catalysed by 7-cyano-7-deazaguanine reductase: Plut_1627.

## Reaction sequence 10
Step 1: Chorismate <=> Anthranilate. Chorismate + Ammonia <=> Anthranilate + Pyruvate + H2O (R00985, EC 4.1.3.27). Catalysed by anthranilate synthase component I: Plut_1468; anthranilate synthase component II: Plut_0356. Alternatively: Chorismate + L-Glutamine <=> Anthranilate + Pyruvate + L-Glutamate (R00986, EC 4.1.3.27). Catalysed by anthranilate synthase component I: Plut_1468; anthranilate synthase component II: Plut_0356.
Step 2: Anthranilate <=> N-(5-Phospho-D-ribosyl)anthranilate. N-(5-Phospho-D-ribosyl)anthranilate + Diphosphate <=> Anthranilate + 5-Phospho-alpha-D-ribose 1-diphosphate (R01073, EC 2.4.2.18). Catalysed by anthranilate phosphoribosyltransferase: Plut_1143, Plut_1604.
Step 3: N-(5-Phospho-D-ribosyl)anthranilate <=> 1-(2-Carboxyphenylamino)-1-deoxy-D-ribulose 5-phosphate (R03509, EC 5.3.1.24). Catalysed by phosphoribosylanthranilate isomerase: Plut_0670.
Step 4: 1-(2-Carboxyphenylamino)-1-deoxy-D-ribulose 5-phosphate <=> Indoleglycerol phosphate. 1-(2-Carboxyphenylamino)-1-deoxy-D-ribulose 5-phosphate <=> Indoleglycerol phosphate + CO2 + H2O (R03508, EC 4.1.1.48). Catalysed by indole-3-glycerol phosphate synthase: Plut_1650.
Step 5: Indoleglycerol phosphate <=> L-Tryptophan. L-Serine + Indoleglycerol phosphate <=> L-Tryptophan + D-Glyceraldehyde 3-phosphate + H2O (R02722, EC 4.2.1.20). Catalysed by tryptophan synthase alpha chain: Plut_0545; tryptophan synthase beta chain: Plut_0535; tryptophan synthase beta chain: Plut_1929.

## Reaction sequence 11
Step 1: L-Aspartate <=> 4-Phospho-L-aspartate. ATP + L-Aspartate <=> ADP + 4-Phospho-L-aspartate (R00480, EC 2.7.2.4). Catalysed by aspartate kinase: Plut_2060; bifunctional aspartokinase / homoserine dehydrogenase 1: Plut_1983.
Step 2: 4-Phospho-L-aspartate <=> L-Aspartate 4-semialdehyde. L-Aspartate 4-semialdehyde + Orthophosphate + NADP+ <=> 4-Phospho-L-aspartate + NADPH + H+ (R02291, EC 1.2.1.11). Catalysed by aspartate-semialdehyde dehydrogenase: Plut_0277.
Step 3: L-Aspartate 4-semialdehyde <=> L-Homoserine. L-Homoserine + NAD+ <=> L-Aspartate 4-semialdehyde + NADH + H+ (R01773, EC 1.1.1.3). Catalysed by bifunctional aspartokinase / homoserine dehydrogenase 1: Plut_1983. Alternatively: L-Homoserine + NADP+ <=> L-Aspartate 4-semialdehyde + NADPH + H+ (R01775, EC 1.1.1.3). Catalysed by bifunctional aspartokinase / homoserine dehydrogenase 1: Plut_1983.
Step 4: L-Homoserine <=> O-Phospho-L-homoserine. ATP + L-Homoserine <=> ADP + O-Phospho-L-homoserine (R01771, EC 2.7.1.39). Catalysed by homoserine kinase: Plut_1986.
Step 5: O-Phospho-L-homoserine <=> L-Threonine. O-Phospho-L-homoserine + H2O <=> L-Threonine + Orthophosphate (R01466, EC 4.2.3.1). Catalysed by threonine synthase: Plut_1987.

## Reaction sequence 12
Step 1: GTP <=> Formamidopyrimidine nucleoside triphosphate. Reaction R00428 (Plut_0754), as in step 1 of reaction sequence 9.
Step 2: Formamidopyrimidine nucleoside triphosphate <=> 2,5-Diaminopyrimidine nucleoside triphosphate. Reaction R05046 (Plut_0754), as in step 2 of reaction sequence 9.
Step 3: 2,5-Diaminopyrimidine nucleoside triphosphate <=> 2,5-Diamino-6-(5'-triphosphoryl-3',4'-trihydroxy-2'-oxopentyl)-amino-4-oxopyrimidine. Reaction R05048 (Plut_0754), as in step 3 of reaction sequence 9.
Step 4: 2,5-Diamino-6-(5'-triphosphoryl-3',4'-trihydroxy-2'-oxopentyl)-amino-4-oxopyrimidine <=> 7,8-Dihydroneopterin 3'-triphosphate. Reaction R04639 (Plut_0754), as in step 4 of reaction sequence 9.
Step 5: 7,8-Dihydroneopterin 3'-triphosphate <=> 6-Pyruvoyltetrahydropterin. 7,8-Dihydroneopterin 3'-triphosphate <=> 6-Pyruvoyltetrahydropterin + Triphosphate (R04286, EC 4.2.3.12). Catalysed by 6-pyruvoyltetrahydropterin/6-carboxytetrahydropterin synthase: Plut_0755, Plut_1438.
Step 6: 6-Pyruvoyltetrahydropterin <=> L-threo-Tetrahydrobiopterin. L-threo-Tetrahydrobiopterin + 2 NADP+ <=> 6-Pyruvoyltetrahydropterin + 2 NADPH + 2 H+ (R09990, EC 1.1.1.325). Catalysed by sepiapterin reductase: Plut_0596.

## Reaction sequence 13
Step 1: L-Glutamate <=> N-Acetyl-L-glutamate. Acetyl-CoA + L-Glutamate <=> CoA + N-Acetyl-L-glutamate (R00259, EC 2.3.1.1). Catalysed by amino-acid N-acetyltransferase: Plut_0166; glutamate N-acetyltransferase / amino-acid N-acetyltransferase: Plut_1048.
Step 2: N-Acetyl-L-glutamate <=> N-Acetyl-L-glutamate 5-phosphate. ATP + N-Acetyl-L-glutamate <=> ADP + N-Acetyl-L-glutamate 5-phosphate (R02649, EC 2.7.2.8). Catalysed by acetylglutamate kinase: Plut_1047.
Step 3: N-Acetyl-L-glutamate 5-phosphate <=> N-Acetyl-L-glutamate 5-semialdehyde. N-Acetyl-L-glutamate 5-semialdehyde + Orthophosphate + NADP+ <=> N-Acetyl-L-glutamate 5-phosphate + NADPH + H+ (R03443, EC 1.2.1.38). Catalysed by N-acetyl-gamma-glutamyl-phosphate reductase: Plut_1049.
Step 4: N-Acetyl-L-glutamate 5-semialdehyde <=> N-Acetylornithine. N-Acetylornithine + 2-Oxoglutarate <=> N-Acetyl-L-glutamate 5-semialdehyde + L-Glutamate (R02283, EC 2.6.1.11). Catalysed by acetylornithine/N-succinyldiaminopimelate aminotransferase: Plut_1583.
Step 5: N-Acetylornithine <=> L-Ornithine. N-Acetylornithine + L-Glutamate <=> L-Ornithine + N-Acetyl-L-glutamate (R02282, EC 2.3.1.35). Catalysed by glutamate N-acetyltransferase / amino-acid N-acetyltransferase: Plut_1048.

## Reaction sequence 14
Step 1: IMP <=> Xanthosine 5'-phosphate. IMP + NAD+ + H2O <=> Xanthosine 5'-phosphate + NADH + H+ (R01130, EC 1.1.1.205). Catalysed by IMP dehydrogenase: Plut_0788.
Step 2: Xanthosine 5'-phosphate <=> GMP. ATP + Xanthosine 5'-phosphate + Ammonia <=> AMP + Diphosphate + GMP (R01230, EC 6.3.5.2). Catalysed by GMP synthase (glutamine-hydrolysing): Plut_1946. Alternatively: ATP + Xanthosine 5'-phosphate + L-Glutamine + H2O <=> AMP + Diphosphate + GMP + L-Glutamate (R01231, EC 6.3.5.2). Catalysed by GMP synthase (glutamine-hydrolysing): Plut_1946.
Step 3: GMP <=> GDP. ATP + GMP <=> ADP + GDP (R00332, EC 2.7.4.8). Catalysed by guanylate kinase: Plut_1773.
Step 4: GDP <=> GTP. ATP + GDP <=> ADP + GTP (R00330, EC 2.7.4.6). Catalysed by nucleoside-diphosphate kinase: Plut_0229.

## Reaction sequence 15
Step 1: UMP <=> UDP. ATP + UMP <=> ADP + UDP (R00158, EC 2.7.4.22). Catalysed by uridylate kinase: Plut_0405.
Step 2: UDP <=> UTP. ATP + UDP <=> ADP + UTP (R00156, EC 2.7.4.6). Catalysed by nucleoside-diphosphate kinase: Plut_0229.
Step 3: UTP <=> CTP. ATP + UTP + Ammonia <=> ADP + Orthophosphate + CTP (R00571, EC 6.3.4.2). Catalysed by CTP synthase: Plut_0100. Alternatively: ATP + UTP + L-Glutamine + H2O <=> ADP + Orthophosphate + CTP + L-Glutamate (R00573, EC 6.3.4.2). Catalysed by CTP synthase: Plut_0100.
Step 4: CTP <=> CDP. ATP + CDP <=> ADP + CTP (R00570, EC 2.7.4.6). Catalysed by nucleoside-diphosphate kinase: Plut_0229.

## Reaction sequence 16
Step 1: Sedoheptulose 7-phosphate <=> D-glycero-beta-D-manno-Heptose 7-phosphate (R05645, EC 5.3.1.28). Catalysed by D-sedoheptulose 7-phosphate isomerase: Plut_1990.
Step 2: D-glycero-beta-D-manno-Heptose 7-phosphate <=> D-glycero-beta-D-manno-Heptose 1,7-bisphosphate. ATP + D-glycero-beta-D-manno-Heptose 7-phosphate <=> ADP + D-glycero-beta-D-manno-Heptose 1,7-bisphosphate (R05646, EC 2.7.1.167). Catalysed by D-glycero-beta-D-manno-heptose-7-phosphate kinase: Plut_0964.
Step 3: D-glycero-beta-D-manno-Heptose 1,7-bisphosphate <=> D-glycero-beta-D-manno-Heptose 1-phosphate. D-glycero-beta-D-manno-Heptose 1,7-bisphosphate + H2O <=> D-glycero-beta-D-manno-Heptose 1-phosphate + Orthophosphate (R05647, EC 3.1.3.82). Catalysed by D-glycero-D-manno-heptose 1,7-bisphosphate phosphatase: Plut_0221.
Step 4: D-glycero-beta-D-manno-Heptose 1-phosphate <=> ADP-D-glycero-beta-D-manno-heptose. ATP + D-glycero-beta-D-manno-Heptose 1-phosphate <=> Diphosphate + ADP-D-glycero-beta-D-manno-heptose (R05644, EC 2.7.7.70). Catalysed by D-glycero-beta-D-manno-heptose 1-phosphate adenylyltransferase: Plut_1901.
Step 5: ADP-D-glycero-beta-D-manno-heptose <=> ADP-L-glycero-beta-D-manno-heptose (R05176, EC 5.1.3.20). Catalysed by ADP-L-glycero-D-manno-heptose 6-epimerase: Plut_1208.

## Reaction sequence 17
Step 1: L-Aspartate <=> Iminoaspartate. L-Aspartate + Oxygen <=> Iminoaspartate + Hydrogen peroxide (R00481, EC 1.4.3.16). Catalysed by L-aspartate oxidase: Plut_0565.
Step 2: Iminoaspartate <=> Quinolinate. Quinolinate + 2 H2O + Orthophosphate <=> Iminoaspartate + Glycerone phosphate (R04292, EC 2.5.1.72). Catalysed by quinolinate synthase: Plut_0575.
Step 3: Quinolinate <=> Nicotinate D-ribonucleotide. Nicotinate D-ribonucleotide + Diphosphate + CO2 <=> Quinolinate + 5-Phospho-alpha-D-ribose 1-diphosphate (R03348, EC 2.4.2.19). Catalysed by nicotinate-nucleotide pyrophosphorylase (carboxylating): Plut_0270.
Step 4: Nicotinate D-ribonucleotide <=> Deamino-NAD+. ATP + Nicotinate D-ribonucleotide <=> Diphosphate + Deamino-NAD+ (R03005, EC 2.7.7.18). Catalysed by nicotinate-nucleotide adenylyltransferase: Plut_2093.
Step 5: Deamino-NAD+ <=> NAD+. ATP + Deamino-NAD+ + Ammonia <=> AMP + Diphosphate + NAD+ (R00189, EC 6.3.1.5). Catalysed by NAD+ synthase: Plut_0564.

## Reaction sequence 18
Step 1: Pantothenate <=> D-4'-Phosphopantothenate. ATP + Pantothenate <=> ADP + D-4'-Phosphopantothenate (R03018, EC 2.7.1.33). Catalysed by type III pantothenate kinase: Plut_1408.
Step 2: D-4'-Phosphopantothenate <=> (R)-4'-Phosphopantothenoyl-L-cysteine. CTP + D-4'-Phosphopantothenate + L-Cysteine <=> CMP + Diphosphate + (R)-4'-Phosphopantothenoyl-L-cysteine (R04231, EC 6.3.2.5). Catalysed by phosphopantothenoylcysteine decarboxylase / phosphopantothenate---cysteine ligase: Plut_1911.
Step 3: (R)-4'-Phosphopantothenoyl-L-cysteine <=> Pantetheine 4'-phosphate. (R)-4'-Phosphopantothenoyl-L-cysteine <=> Pantetheine 4'-phosphate + CO2 (R03269, EC 4.1.1.36). Catalysed by phosphopantothenoylcysteine decarboxylase / phosphopantothenate---cysteine ligase: Plut_1911.
Step 4: Pantetheine 4'-phosphate <=> Dephospho-CoA. ATP + Pantetheine 4'-phosphate <=> Diphosphate + Dephospho-CoA (R03035, EC 2.7.7.3). Catalysed by pantetheine-phosphate adenylyltransferase: Plut_1190.
Step 5: Dephospho-CoA <=> CoA. ATP + Dephospho-CoA <=> ADP + CoA (R00130, EC 2.7.1.24). Catalysed by dephospho-CoA kinase: Plut_1222.

## Reaction sequence 19
Step 1: Pimeloyl-[acyl-carrier protein] <=> 8-Amino-7-oxononanoate. Pimeloyl-[acyl-carrier protein] + L-Alanine <=> 8-Amino-7-oxononanoate + Acyl-carrier protein + CO2 (R10124, EC 2.3.1.47). Catalysed by 8-amino-7-oxononanoate synthase: Plut_2069.
Step 2: New starting compound: Pimeloyl-CoA <=> 8-Amino-7-oxononanoate. Pimeloyl-CoA + L-Alanine <=> 8-Amino-7-oxononanoate + CoA + CO2 (R03210, EC 2.3.1.47). Catalysed by 8-amino-7-oxononanoate synthase: Plut_2069.
Step 3: 8-Amino-7-oxononanoate <=> 7,8-Diaminononanoate. S-Adenosyl-L-methionine + 8-Amino-7-oxononanoate <=> S-Adenosyl-4-methylthio-2-oxobutanoate + 7,8-Diaminononanoate (R03231, EC 2.6.1.62). Catalysed by adenosylmethionine---8-amino-7-oxononanoate aminotransferase: Plut_2065.
Step 4: 7,8-Diaminononanoate <=> Dethiobiotin. ATP + 7,8-Diaminononanoate + CO2 <=> ADP + Orthophosphate + Dethiobiotin (R03182, EC 6.3.3.3). Catalysed by dethiobiotin synthetase: Plut_2066.
Step 5: Dethiobiotin <=> Biotin. Dethiobiotin + Sulfur donor + 2 S-Adenosyl-L-methionine + 2 e- + 2 H+ <=> Biotin + 2 L-Methionine + 2 5'-Deoxyadenosine (R01078, EC 2.8.1.6). Catalysed by biotin synthase: Plut_2070.

## Reaction sequence 20
Step 1: IMP <=> N6-(1,2-Dicarboxyethyl)-AMP. GTP + IMP + L-Aspartate <=> GDP + Orthophosphate + N6-(1,2-Dicarboxyethyl)-AMP (R01135, EC 6.3.4.4). Catalysed by adenylosuccinate synthase: Plut_0213.
Step 2: N6-(1,2-Dicarboxyethyl)-AMP <=> AMP. N6-(1,2-Dicarboxyethyl)-AMP <=> Fumarate + AMP (R01083, EC 4.3.2.2). Catalysed by adenylosuccinate lyase: Plut_1152.
Step 3: AMP <=> ADP. ATP + AMP <=> 2 ADP (R00127, EC 2.7.4.3). Catalysed by adenylate kinase: Plut_0949.
Step 4: ADP <=> ATP. ATP + NDP <=> ADP + Nucleoside triphosphate (R00331, EC 2.7.4.6). Catalysed by nucleoside-diphosphate kinase: Plut_0229.

## Reaction sequence 21
Step 1: D-Ribulose 5-phosphate <=> D-Arabinose 5-phosphate. D-Arabinose 5-phosphate <=> D-Ribulose 5-phosphate (R01530, EC 5.3.1.13). Catalysed by arabinose-5-phosphate isomerase: Plut_1747.
Step 2: D-Arabinose 5-phosphate <=> 3-Deoxy-D-manno-octulosonate 8-phosphate. 3-Deoxy-D-manno-octulosonate 8-phosphate + Orthophosphate <=> Phosphoenolpyruvate + D-Arabinose 5-phosphate + H2O (R03254, EC 2.5.1.55). Catalysed by 2-dehydro-3-deoxyphosphooctonate aldolase (KDO 8-P synthase): Plut_2053.
Step 3: 3-Deoxy-D-manno-octulosonate 8-phosphate <=> 3-Deoxy-D-manno-octulosonate. 3-Deoxy-D-manno-octulosonate 8-phosphate + H2O <=> 3-Deoxy-D-manno-octulosonate + Orthophosphate (R03350, EC 3.1.3.45). Catalysed by 3-deoxy-D-manno-octulosonate 8-phosphate phosphatase (KDO 8-P phosphatase): Plut_1275, Plut_2052.
Step 4: 3-Deoxy-D-manno-octulosonate <=> CMP-3-deoxy-D-manno-octulosonate. CTP + 3-Deoxy-D-manno-octulosonate <=> Diphosphate + CMP-3-deoxy-D-manno-octulosonate (R03351, EC 2.7.7.38). Catalysed by 3-deoxy-manno-octulosonate cytidylyltransferase (CMP-KDO synthetase): Plut_0339.

## Reaction sequence 22
Step 1: Glycine + Lipoylprotein <=> [Protein]-S8-aminomethyldihydrolipoyllysine + CO2 (R03425, EC 1.4.4.2). Catalysed by glycine cleavage system P protein (glycine dehydrogenase) subunit 1: Plut_1614; glycine cleavage system P protein (glycine dehydrogenase) subunit 2: Plut_0127.
Step 2: [Protein]-S8-aminomethyldihydrolipoyllysine + Tetrahydrofolate <=> Dihydrolipoylprotein + 5,10-Methylenetetrahydrofolate + Ammonia (R04125, EC 2.1.2.10). Catalysed by glycine cleavage system T protein (aminomethyltransferase): Plut_0396.
Step 3: Dihydrolipoylprotein <=> Lipoylprotein. Dihydrolipoylprotein + NAD+ <=> Lipoylprotein + NADH + H+ (R03815, EC 1.8.1.4). Catalysed by dihydrolipoyl dehydrogenase: Plut_0784.
Step 4: From the substrate of step 2: Glycine + Tetrahydrofolate <=> Ammonia + 5,10-Methylenetetrahydrofolate. Glycine + Tetrahydrofolate + NAD+ <=> 5,10-Methylenetetrahydrofolate + Ammonia + CO2 + NADH + H+ (R01221, EC 1.4.1.27). Catalysed by glycine cleavage system P protein (glycine dehydrogenase) subunit 1: Plut_1614; glycine cleavage system P protein (glycine dehydrogenase) subunit 2: Plut_0127; dihydrolipoyl dehydrogenase: Plut_0784; glycine cleavage system T protein (aminomethyltransferase): Plut_0396; glycine cleavage system H protein: Plut_1615.

## Reaction sequence 23
Step 1: 3-Methyl-2-oxobutanoic acid + Acetyl-CoA <=> alpha-Isopropylmalate. alpha-Isopropylmalate + CoA <=> Acetyl-CoA + 3-Methyl-2-oxobutanoic acid + H2O (R01213, EC 2.3.3.13). Catalysed by 2-isopropylmalate synthase: Plut_0138, Plut_0599, Plut_0602.
Step 2: alpha-Isopropylmalate => (2R,3S)-3-Isopropylmalate. alpha-Isopropylmalate <=> 2-Isopropylmaleate + H2O (R03968, EC 4.2.1.33). Catalysed by 3-isopropylmalate/(R)-2-methylmalate dehydratase large subunit: Plut_0601; 3-isopropylmalate/(R)-2-methylmalate dehydratase small subunit: Plut_0600. Then: (2R,3S)-3-Isopropylmalate <=> 2-Isopropylmaleate + H2O (R04001, EC 4.2.1.33). Catalysed by 3-isopropylmalate/(R)-2-methylmalate dehydratase large subunit: Plut_0601; 3-isopropylmalate/(R)-2-methylmalate dehydratase small subunit: Plut_0600.
Step 3: (2R,3S)-3-Isopropylmalate <=> 4-Methyl-2-oxopentanoate. (2R,3S)-3-Isopropylmalate + NAD+ <=> (2S)-2-Isopropyl-3-oxosuccinate + NADH + H+ (R04426, EC 1.1.1.85). Catalysed by 3-isopropylmalate dehydrogenase: Plut_0603. Then: 4-Methyl-2-oxopentanoate + CO2 <=> (2S)-2-Isopropyl-3-oxosuccinate (R01652). Non-enzymatic.

## Reaction sequence 24 (genes listed for only part of it)
Step 1: Acetyl-CoA <=> Malonyl-CoA. ATP + Acetyl-CoA + HCO3- <=> ADP + Orthophosphate + Malonyl-CoA (R00742, EC 6.4.1.2). Catalysed by acetyl-CoA carboxylase, biotin carboxylase subunit: Plut_1960; acetyl-CoA carboxylase carboxyl transferase subunit alpha: Plut_1956; acetyl-CoA carboxylase carboxyl transferase subunit beta: Plut_0363; acetyl-CoA carboxylase biotin carboxyl carrier protein: Plut_1959.
Step 2: Malonyl-CoA <=> Malonyl-[acyl-carrier protein]. Malonyl-CoA + Acyl-carrier protein <=> CoA + Malonyl-[acyl-carrier protein] (R01626, EC 2.3.1.39). Catalysed by [acyl-carrier-protein] S-malonyltransferase: Plut_0132.
Step 3: From the substrate of step 1: Acetyl-CoA <=> Acetyl-[acyl-carrier protein]. Reaction R01624. No gene is listed for this step.
Step 4: Acetyl-[acyl-carrier protein] + Malonyl-[acyl-carrier protein] <=> Acetoacetyl-[acp]. Reaction R04355 (Plut_0129), as in step 1 of reaction sequence 1.
Alternative to steps 3-4: Acetyl-CoA + Malonyl-[acyl-carrier protein] <=> Acetoacetyl-[acp]. Acetyl-CoA + Malonyl-[acyl-carrier protein] <=> Acetoacetyl-[acp] + CoA + CO2 (R10707, EC 2.3.1.180). Catalysed by 3-oxoacyl-[acyl-carrier-protein] synthase III: Plut_0133.

## Reaction sequence 25
Step 1: D-Glucose 1-phosphate <=> dTDP-glucose. dTTP + D-Glucose 1-phosphate <=> Diphosphate + dTDP-glucose (R02328, EC 2.7.7.24). Catalysed by glucose-1-phosphate thymidylyltransferase: Plut_0416, Plut_0673.
Step 2: dTDP-glucose <=> dTDP-4-oxo-6-deoxy-D-glucose. dTDP-glucose <=> dTDP-4-oxo-6-deoxy-D-glucose + H2O (R06513, EC 4.2.1.46). Catalysed by dTDP-glucose 4,6-dehydratase: Plut_0419.
Step 3: dTDP-4-oxo-6-deoxy-D-glucose <=> dTDP-4-dehydro-beta-L-rhamnose (R06514, EC 5.1.3.13). Catalysed by dTDP-4-dehydrorhamnose 3,5-epimerase: Plut_0417.
Step 4: dTDP-4-dehydro-beta-L-rhamnose <=> dTDP-L-rhamnose. dTDP-L-rhamnose + NADP+ <=> dTDP-4-dehydro-beta-L-rhamnose + NADPH + H+ (R02777, EC 1.1.1.133). Catalysed by dTDP-4-dehydrorhamnose reductase: Plut_0418.

## Reaction sequence 26
Step 1: Dimethylallyl diphosphate + Isopentenyl diphosphate <=> Geranyl diphosphate. Dimethylallyl diphosphate + Isopentenyl diphosphate <=> Diphosphate + Geranyl diphosphate (R01658, EC 2.5.1.1). Catalysed by geranylgeranyl diphosphate synthase, type II: Plut_1765.
Step 2: Geranyl diphosphate + Isopentenyl diphosphate <=> trans,trans-Farnesyl diphosphate. Geranyl diphosphate + Isopentenyl diphosphate <=> Diphosphate + trans,trans-Farnesyl diphosphate (R02003, EC 2.5.1.10). Catalysed by geranylgeranyl diphosphate synthase, type II: Plut_1765.
Step 3: trans,trans-Farnesyl diphosphate + Isopentenyl diphosphate <=> Geranylgeranyl diphosphate. trans,trans-Farnesyl diphosphate + Isopentenyl diphosphate <=> Diphosphate + Geranylgeranyl diphosphate (R02061, EC 2.5.1.29). Catalysed by geranylgeranyl diphosphate synthase, type II: Plut_1765.

## Reaction sequence 27
Step 1: L-Glutamate <=> L-Glutamyl 5-phosphate. ATP + L-Glutamate <=> ADP + L-Glutamyl 5-phosphate (R00239, EC 2.7.2.11). Catalysed by glutamate 5-kinase: Plut_1477.
Step 2: L-Glutamyl 5-phosphate <=> L-Glutamate 5-semialdehyde. L-Glutamate 5-semialdehyde + Orthophosphate + NADP+ <=> L-Glutamyl 5-phosphate + NADPH + H+ (R03313, EC 1.2.1.41). Catalysed by glutamate-5-semialdehyde dehydrogenase: Plut_1479.
Step 3: L-Glutamate 5-semialdehyde <=> (S)-1-Pyrroline-5-carboxylate. L-Glutamate 5-semialdehyde <=> (S)-1-Pyrroline-5-carboxylate + H2O (R03314). Non-enzymatic.
Step 4: (S)-1-Pyrroline-5-carboxylate <=> L-Proline. L-Proline + NADP+ <=> (S)-1-Pyrroline-5-carboxylate + NADPH + H+ (R01251, EC 1.5.1.2). Catalysed by pyrroline-5-carboxylate reductase: Plut_0150.

## Reaction sequence 28
Step 1: Phosphatidate <=> CDP-diacylglycerol. CTP + Phosphatidate <=> Diphosphate + CDP-diacylglycerol (R01799, EC 2.7.7.41). Catalysed by phosphatidate cytidylyltransferase: Plut_1788.
Step 2: CDP-diacylglycerol <=> Phosphatidylserine. CDP-diacylglycerol + L-Serine <=> CMP + Phosphatidylserine (R01800, EC 2.7.8.8). Catalysed by CDP-diacylglycerol---serine O-phosphatidyltransferase: Plut_1327.
Step 3: Phosphatidylserine <=> Phosphatidylethanolamine. Phosphatidylserine <=> Phosphatidylethanolamine + CO2 (R02055, EC 4.1.1.65). Catalysed by phosphatidylserine decarboxylase: Plut_1610.

## Reaction sequence 29
Step 1: Carbamoyl phosphate + L-Ornithine <=> L-Citrulline. Carbamoyl phosphate + L-Ornithine <=> Orthophosphate + L-Citrulline (R01398, EC 2.1.3.3). Catalysed by ornithine carbamoyltransferase: Plut_1046.
Step 2: L-Citrulline + L-Aspartate <=> N-(L-Arginino)succinate. ATP + L-Citrulline + L-Aspartate <=> AMP + Diphosphate + N-(L-Arginino)succinate (R01954, EC 6.3.4.5). Catalysed by argininosuccinate synthase: Plut_1044.
Step 3: N-(L-Arginino)succinate <=> L-Arginine + Fumarate. N-(L-Arginino)succinate <=> Fumarate + L-Arginine (R01086, EC 4.3.2.1). Catalysed by argininosuccinate lyase: Plut_1043.

## Reaction sequence 30
Step 1: UDP-N-acetyl-alpha-D-glucosamine <=> UDP-2-acetamido-4-dehydro-2,6-dideoxyglucose. UDP-N-acetyl-alpha-D-glucosamine <=> UDP-2-acetamido-4-dehydro-2,6-dideoxyglucose + H2O (R10266, EC 4.2.1.135). Catalysed by UDP-N-acetylglucosamine 4,6-dehydratase: Plut_1842.
Step 2: UDP-2-acetamido-4-dehydro-2,6-dideoxyglucose <=> UDP-2-acetamido-2,6-dideoxy-alpha-D-glucose. UDP-2-acetamido-4-dehydro-2,6-dideoxyglucose + NADPH + H+ <=> UDP-2-acetamido-2,6-dideoxy-alpha-D-glucose + NADP+ (R12556, EC 1.1.1.426). Catalysed by UDP-N-acetyl-alpha-D-quinovosamine dehydrogenase: Plut_1844. Alternatively: UDP-2-acetamido-4-dehydro-2,6-dideoxyglucose + NADH + H+ <=> UDP-2-acetamido-2,6-dideoxy-alpha-D-glucose + NAD+ (R12760, EC 1.1.1.426). Catalysed by UDP-N-acetyl-alpha-D-quinovosamine dehydrogenase: Plut_1844.

## Reaction sequence 31
Step 1: D-Fructose 6-phosphate <=> D-Mannose 6-phosphate. D-Mannose 6-phosphate <=> D-Fructose 6-phosphate (R00772, EC 5.3.1.8). Catalysed by mannose-1-phosphate guanylyltransferase / mannose-6-phosphate isomerase: Plut_0421.
Step 2: D-Mannose 6-phosphate <=> D-Mannose 1-phosphate (R01818, EC 5.4.2.8). Catalysed by phosphomannomutase: Plut_1760.
Step 3: D-Mannose 1-phosphate <=> GDP-mannose. GTP + D-Mannose 1-phosphate <=> Diphosphate + GDP-mannose (R00885, EC 2.7.7.13). Catalysed by mannose-1-phosphate guanylyltransferase: Plut_2007; mannose-1-phosphate guanylyltransferase: Plut_0210; mannose-1-phosphate guanylyltransferase / mannose-6-phosphate isomerase: Plut_0421.

## Reaction sequence 32
Step 1: L-Serine <=> O-Acetyl-L-serine. L-Serine + Acetyl-CoA <=> O-Acetyl-L-serine + CoA (R00586, EC 2.3.1.30). Catalysed by serine O-acetyltransferase: Plut_1371, Plut_1437.
Step 2: O-Acetyl-L-serine + Hydrogen sulfide <=> L-Cysteine. O-Acetyl-L-serine + Hydrogen sulfide <=> L-Cysteine + Acetate (R00897, EC 2.5.1.47). Catalysed by cysteine synthase: Plut_0234, Plut_1551.

## Reaction sequence 33
Step 1: Acetyl-CoA <=> Acetyl phosphate. Acetyl-CoA + Orthophosphate <=> CoA + Acetyl phosphate (R00230, EC 2.3.1.8). Catalysed by phosphate acetyltransferase: Plut_1074.
Step 2: Acetyl phosphate <=> Acetate. ATP + Acetate <=> ADP + Acetyl phosphate (R00315, EC 2.7.2.1). Catalysed by acetate kinase: Plut_1523.

## Reaction sequence 34
Step 1: GDP-mannose <=> GDP-4-dehydro-6-deoxy-D-mannose. GDP-mannose <=> GDP-4-dehydro-6-deoxy-D-mannose + H2O (R00888, EC 4.2.1.47). Catalysed by GDPmannose 4,6-dehydratase: Plut_1863.
Step 2: GDP-4-dehydro-6-deoxy-D-mannose <=> GDP-L-fucose. GDP-L-fucose + NADP+ <=> GDP-4-dehydro-6-deoxy-D-mannose + NADPH + H+ (R05692, EC 1.1.1.271). Catalysed by GDP-L-fucose synthase: Plut_1864.

## Reaction sequence 35
Step 1: UDP-glucose <=> UDP-glucuronate. UDP-glucose + H2O + 2 NAD+ <=> UDP-glucuronate + 2 NADH + 2 H+ (R00286, EC 1.1.1.22). Catalysed by UDPglucose 6-dehydrogenase: Plut_0956.
Step 2: UDP-glucuronate <=> UDP-D-galacturonate (R01385, EC 5.1.3.6). Catalysed by UDP-glucuronate 4-epimerase: Plut_1400.

## Reaction sequence 36 (genes listed for only part of it)
Step 1: CO2 + D-Ribulose 1,5-bisphosphate <=> 3-Phospho-D-glycerate. D-Ribulose 1,5-bisphosphate + CO2 + H2O <=> 2 3-Phospho-D-glycerate (R00024, EC 4.1.1.39). Catalysed by ribulose-bisphosphate carboxylase large chain: Plut_0412.
Step 2: 3-Phospho-D-glycerate <=> 3-Phospho-D-glyceroyl phosphate. Reaction R01512 (Plut_2123), as in step 4 of reaction sequence 6.
Step 3: 3-Phospho-D-glyceroyl phosphate <=> D-Glyceraldehyde 3-phosphate. Reaction R01061 (Plut_1485), as in step 5 of reaction sequence 6.
Step 4: D-Glyceraldehyde 3-phosphate <=> Glycerone phosphate. Reaction R01015 (Plut_1464), as in step 6 of reaction sequence 6.
Step 5: D-Glyceraldehyde 3-phosphate + Glycerone phosphate <=> D-Fructose 1,6-bisphosphate. Reaction R01068 (Plut_0519, Plut_1021), as in step 7 of reaction sequence 6.
Step 6: D-Fructose 1,6-bisphosphate <=> D-Fructose 6-phosphate. Reaction R00762 (Plut_0461), as in step 8 of reaction sequence 6.
Step 7: D-Fructose 6-phosphate + D-Glyceraldehyde 3-phosphate <=> D-Erythrose 4-phosphate + D-Xylulose 5-phosphate. Reaction R01067 (Plut_0309), as in step 8 of reaction sequence 4.
Step 8: D-Erythrose 4-phosphate + Glycerone phosphate <=> Sedoheptulose 1,7-bisphosphate. Sedoheptulose 1,7-bisphosphate <=> Glycerone phosphate + D-Erythrose 4-phosphate (R01829, EC 4.1.2.13). Catalysed by fructose-bisphosphate aldolase, class I: Plut_0519; fructose-bisphosphate aldolase, class II: Plut_1021.
Step 9: From the product of step 7: D-Erythrose 4-phosphate + D-Fructose 6-phosphate <=> Sedoheptulose 7-phosphate + D-Glyceraldehyde 3-phosphate. Reaction R08575 (Plut_2088), as in step 7 of reaction sequence 4.
Step 10: From the product of step 8: Sedoheptulose 1,7-bisphosphate <=> Sedoheptulose 7-phosphate. Reaction R01845. No gene is listed for this step.
Step 11: Sedoheptulose 7-phosphate + D-Glyceraldehyde 3-phosphate <=> D-Ribose 5-phosphate + D-Xylulose 5-phosphate. Reaction R01641 (Plut_0309), as in step 6 of reaction sequence 4.
Step 12: D-Ribose 5-phosphate <=> D-Ribulose 5-phosphate. Reaction R01056 (Plut_1017), as in step 5 of reaction sequence 4.
Step 13: From the product of step 11: D-Xylulose 5-phosphate <=> D-Ribulose 5-phosphate. Reaction R01529 (Plut_1649), as in step 4 of reaction sequence 4.
Step 14: D-Ribulose 5-phosphate <=> D-Ribulose 1,5-bisphosphate. Reaction R01523. No gene is listed for this step.

## Reaction sequence 37 (genes listed for only part of it)
Step 1: GTP <=> Formamidopyrimidine nucleoside triphosphate. Reaction R00428 (Plut_0754), as in step 1 of reaction sequence 9.
Step 2: Formamidopyrimidine nucleoside triphosphate <=> 2,5-Diaminopyrimidine nucleoside triphosphate. Reaction R05046 (Plut_0754), as in step 2 of reaction sequence 9.
Step 3: 2,5-Diaminopyrimidine nucleoside triphosphate <=> 2,5-Diamino-6-(5'-triphosphoryl-3',4'-trihydroxy-2'-oxopentyl)-amino-4-oxopyrimidine. Reaction R05048 (Plut_0754), as in step 3 of reaction sequence 9.
Step 4: 2,5-Diamino-6-(5'-triphosphoryl-3',4'-trihydroxy-2'-oxopentyl)-amino-4-oxopyrimidine <=> 7,8-Dihydroneopterin 3'-triphosphate. Reaction R04639 (Plut_0754), as in step 4 of reaction sequence 9.
Step 5: 7,8-Dihydroneopterin 3'-triphosphate <=> Dihydroneopterin phosphate. Reaction R04638. No gene is listed for this step.
Step 6: Dihydroneopterin phosphate <=> 7,8-Dihydroneopterin. Reaction R04621. No gene is listed for this step.
Alternative to steps 5-6: 7,8-Dihydroneopterin 3'-triphosphate <=> 7,8-Dihydroneopterin. 7,8-Dihydroneopterin 3'-triphosphate + 3 H2O <=> 7,8-Dihydroneopterin + 3 Orthophosphate (R04620, EC 3.1.3.1). Catalysed by alkaline phosphatase: Plut_2085.
Step 7: 7,8-Dihydroneopterin <=> 6-(Hydroxymethyl)-7,8-dihydropterin. 7,8-Dihydroneopterin <=> Glycolaldehyde + 6-(Hydroxymethyl)-7,8-dihydropterin (R03504, EC 4.1.2.25). Catalysed by 7,8-dihydroneopterin aldolase/epimerase/oxygenase: Plut_0269.
Step 8: 6-(Hydroxymethyl)-7,8-dihydropterin <=> 6-Hydroxymethyl-7,8-dihydropterin diphosphate. ATP + 6-(Hydroxymethyl)-7,8-dihydropterin <=> AMP + 6-Hydroxymethyl-7,8-dihydropterin diphosphate (R03503, EC 2.7.6.3). Catalysed by 2-amino-4-hydroxy-6-hydroxymethyldihydropteridine diphosphokinase: Plut_0268.
Step 9: From the product of step 7: 6-(Hydroxymethyl)-7,8-dihydropterin <=> Dihydropteroate. 6-(Hydroxymethyl)-7,8-dihydropterin + 4-Aminobenzoate <=> Dihydropteroate + H2O (R03066, EC 2.5.1.15). Catalysed by dihydropteroate synthase: Plut_1676.
Step 10: From the product of step 8: 6-Hydroxymethyl-7,8-dihydropterin diphosphate <=> Dihydropteroate. 6-Hydroxymethyl-7,8-dihydropterin diphosphate + 4-Aminobenzoate <=> Diphosphate + Dihydropteroate (R03067, EC 2.5.1.15). Catalysed by dihydropteroate synthase: Plut_1676.
Step 11: Dihydropteroate <=> Dihydrofolate. ATP + Dihydropteroate + L-Glutamate <=> ADP + Orthophosphate + Dihydrofolate (R02237, EC 6.3.2.12, 6.3.2.17). Catalysed by dihydrofolate synthase / folylpolyglutamate synthase: Plut_1757.

Name of this pathway: Metabolic pathways - Pelodictyon luteolum
KEGG pathway plt01100
